Biotin metabolism in Campylobacter jejuni subsp. jejuni
Subsystem of Campylobacter jejuni subsp. jejuni 84-25 (ModelSEED/ProjectNotebooks), a genome-scale metabolic model of Campylobacter jejuni subsp. jejuni. It holds 4 reactions and 4 genes.
The model file names no subsystems; reactions are grouped by the subsystem or pathway that their identifiers have in BiGG, VMH, KEGG or MetaCyc, so a group may be only a fragment of its pathway.

- PPi + Biotinyl-5-AMP → BIOT + ATP + H+ in the cytosol. Biotin:CoA ligase (AMP-forming) (EC 6.2.1.11, 6.3.4.10, 6.3.4.11), encoded by peg_119.
- L-Alanine + Pimeloyl-CoA + H+ → 8-Amino-7-oxononanoate + CO2 + CoA in the cytosol. 6-Carboxyhexanoyl-CoA:L-alanine C-carboxyhexanoyltransferase (EC 2.3.1.47), encoded by peg_255.
- S-Adenosyl-L-methionine + 8-Amino-7-oxononanoate ⇌ 7-8-Diaminononanoate + S-Adenosyl-4-methylthio-2-oxobutanoate in the cytosol. S-Adenosyl-L-methionine:8-amino-7-oxononanoate aminotransferase (EC 2.6.1.62), encoded by peg_254.
- CO2 + ATP + 7-8-Diaminononanoate → ADP + Dethiobiotin + Phosphate + 3 H+ in the cytosol. 7,8-Diaminononanoate:carbon-dioxide cyclo-ligase (EC 6.3.3.3), encoded by peg_253.

Genes: peg_119, peg_254, peg_255, peg_253